One subsystem of Model Exported from COBRA Toolbox (emilpaulitz/PCM), a genome-scale metabolic model of an organism or community that the file does not name: 3 reactions and 3 genes.

1. sulfoquinovosyl transferase, EC 2.4.1.-
   UDP-6-sulfoquinovose [chloroplast] + [GL0201] DG(16:0/18:2(9Z,12Z)), eukaryotic [chloroplastMembrane] + 11.0474 prot_G01223 [chloroplast] → Uridine diphosphate [chloroplast] + H+, proton [chloroplast] + [GL0501] SQDG(16:0/18:2(9Z,12Z)), eukaryotic [chloroplastMembrane]
   Genes: ATAre_1_5G10240

2. sn-2 acyl-lipid omega-3 desaturase, chloroplastic, EC 1.14.19.35
   O2, oxygen [chloroplast] + 2 H+, proton [chloroplast] + 2 Reduced ferredoxin [chloroplast] + [GL0501] SQDG(16:0/18:2(9Z,12Z)), eukaryotic [chloroplastMembrane] + 70.4592 prot_G00922 [chloroplast] → 2 H2O, water [chloroplast] + 2 Oxidized ferredoxin [chloroplast] + [GL0501] SQDG(16:0/18:3(9Z,12Z,15Z)), eukaryotic [chloroplastMembrane]
   Genes: ATAre_1_3G19900

3. sn-2 acyl-lipid omega-3 desaturase, chloroplastic, EC 1.14.19.35
   O2, oxygen [chloroplast] + 2 H+, proton [chloroplast] + 2 Reduced ferredoxin [chloroplast] + [GL0501] SQDG(16:0/18:2(9Z,12Z)), eukaryotic [chloroplastMembrane] + 69.0833 prot_G01383 [chloroplast] → 2 H2O, water [chloroplast] + 2 Oxidized ferredoxin [chloroplast] + [GL0501] SQDG(16:0/18:3(9Z,12Z,15Z)), eukaryotic [chloroplastMembrane]
   Genes: ATAre_1_5G14290

Subsystem: sulfolipid synthesis, eukaryotic pathway